One subsystem of 550.0 (lanl/friendlyNets), a genome-scale metabolic model of Enterobacter cloacae: 3 reactions and 3 genes.
The model file names no subsystems; reactions are grouped by the subsystem or pathway that their identifiers have in BiGG, VMH, KEGG or MetaCyc, so a group may be only a fragment of its pathway.

1. Acetoacetate:CoA ligase (AMP-forming), EC 6.2.1.16
   ATP + CoA + Acetoacetate -> PPi + AMP + H+ + Acetoacetyl-CoA  (cytosol)
   Genes: UYT27167.1

2. (R,R)-Butane-2,3-diol:NAD+ oxidoreductase, EC 1.1.1.4
   BDOH + NAD <-> (-)-acetoin + NADH + H+  (cytosol)
   Genes: UYT28557.1

3. (S)-2-Hydroxy-2-methyl-3-oxobutanoate carboxy-lyase, EC 4.1.1.5
   (2S)-2-hydroxy-2-methyl-3-oxobutanoate + H+ -> CO2 + (-)-acetoin  (cytosol)
   Genes: UYT28559.1

Genes: UYT27167.1, UYT28557.1, UYT28559.1

Subsystem: Butanoate metabolism